KBase model GCF_001007995.1: Phenylalanine, tyrosine and tryptophan biosynthesis
Organism: Deinococcus soli (ex Cha et al. 2016)
18 reactions and 19 genes.
The model file names no subsystems; reactions are grouped by the subsystem or pathway that their identifiers have in BiGG, VMH, KEGG or MetaCyc, so a group may be only a fragment of its pathway.

1. ATP:shikimate 3-phosphotransferase, EC 2.7.1.71
   ATP + Shikimate <-> ADP + H+ + 3-phosphoshikimate  (cytosol)
   Genes: SY84_RS05095
   KEGG R02412

2. Phosphoenolpyruvate:3-phosphoshikimate 5-O-(1-carboxyvinyl)-transferase, EC 2.5.1.19
   Phosphoenolpyruvate + 3-phosphoshikimate <-> Phosphate + 5-O--1-Carboxyvinyl-3-phosphoshikimate  (cytosol)
   Genes: SY84_RS12260
   KEGG R03460

3. 5-O-(1-Carboxyvinyl)-3-phosphoshikimate phosphate-lyase (chorismate-forming), EC 4.2.3.5
   5-O--1-Carboxyvinyl-3-phosphoshikimate -> Phosphate + Chorismate  (cytosol)
   Genes: SY84_RS05090
   KEGG R01714

4. Chorismate pyruvate-lyase (amino-accepting), EC 4.1.3.27
   L-Glutamine + Chorismate -> Pyruvate + L-Glutamate + H+ + Anthranilate  (cytosol)
   Genes: SY84_RS05135 and SY84_RS05130
   KEGG R00986

5. N-(5-Phospho-D-ribosyl)anthranilate:pyrophosphate phosphoribosyl-transferase, EC 2.4.2.18
   Anthranilate + PRPP -> PPi + H+ + N-5-phosphoribosyl-anthranilate  (cytosol)
   Genes: SY84_RS05125
   KEGG R01073

6. N-(5-Phospho-beta-D-ribosyl)anthranilate ketol-isomerase, EC 5.3.1.24
   N-5-phosphoribosyl-anthranilate <-> 1-(2-carboxyphenylamino)-1-deoxyribulose 5-phosphate  (cytosol)
   Genes: SY84_RS08775
   KEGG R03509

7. 1-(2-Carboxyphenylamino)-1-deoxy-D-ribulose-5-phosphate carboxy-lyase(cyclizing), EC 4.1.1.48
   H+ + 1-(2-carboxyphenylamino)-1-deoxyribulose 5-phosphate -> H2O + CO2 + Indoleglycerol phosphate  (cytosol)
   Genes: SY84_RS02555
   KEGG R03508

8. (1S,2R)-1-C-(indol-3-yl)glycerol 3-phosphate D-glyceraldehyde-3-phosphate-lyase, EC 4.1.2.8, 4.2.1.20
   Indoleglycerol phosphate <-> Glyceraldehyde3-phosphate + indol  (cytosol)
   Genes: SY84_RS00895 and SY84_RS00890
   KEGG R02340

9. L-serine hydro-lyase (adding indole; L-tryptophan-forming), EC 4.2.1.122, 4.2.1.20
   L-Serine + indol -> H2O + L-Tryptophan  (cytosol)
   Genes: SY84_RS00895 and SY84_RS00890
   KEGG R00674

10. chorismate pyruvate-lyase (amino-accepting; anthranilate-forming), EC 4.1.3.27
   NH3 + Chorismate -> H2O + Pyruvate + H+ + Anthranilate  (cytosol)
   Genes: SY84_RS05135 and SY84_RS05130
   KEGG R00985

11. Chorismate pyruvatemutase, EC 5.4.99.5
   Chorismate -> Prephenate  (cytosol)
   KEGG R01715

12. Prephenate:NAD+ oxidoreductase(decarboxylating), EC 1.3.1.12
   NAD + Prephenate -> NADH + CO2 + p-hydroxyphenylpyruvate  (cytosol)
   Genes: SY84_RS00795
   KEGG R01728

13. Prephenate:NADP+ oxidoreductase(decarboxylating), EC 1.3.1.13
   NADP + Prephenate -> NADPH + CO2 + p-hydroxyphenylpyruvate  (cytosol)
   Genes: SY84_RS00795
   KEGG R01730

14. prephenate hydro-lyase (decarboxylating; phenylpyruvate-forming), EC 4.2.1.51, 4.2.1.91
   H+ + Prephenate -> H2O + CO2 + Phenylpyruvate  (cytosol)
   Genes: SY84_RS00835
   KEGG R01373

15. Shikimate:NADP+ 3-oxidoreductase, EC 1.1.1.25, 1.1.1.282
   NADP + Shikimate <-> NADPH + H+ + 3-Dehydroshikimate  (cytosol)
   Genes: (SY84_RS01225 and SY84_RS14880) or SY84_RS04170
   KEGG R02413

16. Phosphoenolpyruvate:D-erythrose-4-phosphate C-(1-carboxyvinyl)transferase (phosphate hydrolysing, 2-carboxy-2-oxoethyl-forming), EC 2.5.1.54, 4.1.2.15
   H2O + Phosphoenolpyruvate + D-Erythrose4-phosphate -> Phosphate + DAHP  (cytosol)
   Genes: SY84_RS04690 and SY84_RS03330
   KEGG R01826

17. 2-Dehydro-3-deoxy-D-arabino-heptonate 7-phosphate phosphate-lyase (cyclyzing), EC 4.2.3.4
   DAHP -> Phosphate + 5-Dehydroquinate  (cytosol)
   Genes: SY84_RS05100
   KEGG R03083

18. 3-Dehydroquinate hydro-lyase, EC 4.2.1.10
   5-Dehydroquinate -> H2O + 3-Dehydroshikimate  (cytosol)
   Genes: SY84_RS05105
   KEGG R03084

Genes: SY84_RS00895, SY84_RS00890, SY84_RS05095, SY84_RS00795, SY84_RS05100, SY84_RS05135, SY84_RS05130, SY84_RS01225, SY84_RS14880, SY84_RS04170, SY84_RS00835, SY84_RS05090, SY84_RS08775, SY84_RS05125, SY84_RS12260, SY84_RS05105, SY84_RS04690, SY84_RS03330, SY84_RS02555